One subsystem of Path2Models BMID000000141762, a genome-scale metabolic model of Chlorobium phaeobacteroides (strain BS1): 7 reactions and 23 genes.
The model assigns no subsystems; reactions are grouped by the KEGG pathway of their KEGG reaction, so a group may be only a fragment of its pathway. Arrows are two-way because the pipeline did not curate directions.

1. ATP:D-glucose 6-phosphotransferase, EC 2.7.1.1, 2.7.1.2
   H(+) + beta-D-glucose 6-phosphate(2-) + ADP <-> ATP + D-glucopyranose  (intracellular)
   Genes: Cphamn1_2241

2. 1D-myo-Inositol 3-phosphate phosphohydrolase, EC 3.1.3.25
   H2O + 1D-myo-inositol 3-phosphate(2-) <-> myo-inositol + phosphate  (intracellular)
   Genes: Cphamn1_0546 or Cphamn1_0929

3. dTDP-6-deoxy-L-talose:NADP+ 4-oxidoreductase, EC 1.1.1.133, 1.1.1.134
   H(+) + dTDP-4-dehydro-6-deoxy-L-mannose(2-) + NADPH <-> NADP(+) + dTDP-6-deoxy-beta-L-mannose  (intracellular)
   Genes: Cphamn1_1891 or MetaCyc_GHME_370_MONOMER or MetaCyc_GHME_1941_MONOMER

4. dTDP-4-dehydro-6-deoxy-D-glucose 3,5-epimerase, EC 5.1.3.13
   dTDP-4-dehydro-6-deoxy-L-mannose(2-) <-> dTDP-4-dehydro-6-deoxy-alpha-D-glucose  (intracellular)
   Genes: Cphamn1_1892 or Cphamn1_1918 or MetaCyc_GHME_1942_MONOMER or MetaCyc_GHME_1963_MONOMER or MetaCyc_GHME_1968_MONOMER

5. dTDPglucose 4,6-hydro-lyase, EC 4.2.1.46
   H2O + dTDP-4-dehydro-6-deoxy-alpha-D-glucose <-> dTDP-alpha-D-glucose  (intracellular)
   Genes: Cphamn1_1911 or Cphamn1_1917 or MetaCyc_GHME_1939_MONOMER or MetaCyc_GHME_1961_MONOMER or MetaCyc_GHME_1967_MONOMER

6. dTTP:alpha-D-glucose-1-phosphate thymidylyltransferase, EC 2.7.7.24, 2.7.7.33
   H(+) + diphosphate(3-) + dTDP-alpha-D-glucose <-> H(+) + dTTP(3-) + alpha-D-glucose 1-phosphate(2-)  (intracellular)
   Genes: Cphamn1_1639 or Cphamn1_1894 or Cphamn1_1919 or MetaCyc_GHME_1944_MONOMER or MetaCyc_GHME_1964_MONOMER or MetaCyc_GHME_1969_MONOMER

7. alpha-D-Glucose 1-phosphate 1,6-phosphomutase, EC 5.4.2.2, 5.4.2.5
   beta-D-glucose 6-phosphate(2-) <-> alpha-D-glucose 1-phosphate(2-)  (intracellular)
   Genes: Cphamn1_1187

Subsystem: Streptomycin biosynthesis